One subsystem of KBase model GCF_000190595.1, a genome-scale metabolic model of Cellulophaga lytica DSM 7489: 43 reactions and 11 genes.
The model file names no subsystems; reactions are grouped by the subsystem or pathway that their identifiers have in BiGG, VMH, KEGG or MetaCyc, so a group may be only a fragment of its pathway.

1. 1-tetradecanoyl-sn-glycerol 3-phosphate O-acyltransferase (n-C14:0), EC 2.3.1.51
   H+ + Myristoyl-ACP + 1-tetradecanoyl-sn-glycerol 3-phosphate → ACP + 1,2-ditetradecanoyl-sn-glycerol 3-phosphate  (cytosol)
   Genes: CELLY_RS07145 and CELLY_RS08045

2. CDP-diacylglycerol synthetase (n-C14:0), EC 2.7.7.41
   CTP + 1,2-ditetradecanoyl-sn-glycerol 3-phosphate ⇌ PPi + H+ + CDP-1,2-ditetradecanoylglycerol  (cytosol)
   Genes: CELLY_RS02900

3. Phosphatidylserine syntase (n-C14:0), EC 2.7.8.8
   L-Serine + CDP-1,2-ditetradecanoylglycerol → CMP + 2 H+ + phosphatidylserine ditetradecanoyl  (cytosol)
   Genes: CELLY_RS00175

4. Phosphatidylserine decarboxylase (n-C14:0), EC 4.1.1.65
   2 H+ + phosphatidylserine ditetradecanoyl ⇌ CO2 + phosphatidylethanolamine ditetradecanoyl  (cytosol)
   Genes: CELLY_RS02905

5. diacylglycerol kinase (n-C14:0), EC 2.7.1.107
   ATP + 1,2-Diacyl-sn-glycerol ditetradecanoyl ⇌ ADP + 1,2-ditetradecanoyl-sn-glycerol 3-phosphate  (cytosol)
   Genes: CELLY_RS15235

6. diacylglycerol kinase (n-C14:1), EC 2.7.1.107
   ATP + 1,2-Diacyl-sn-glycerol ditetradec-7-enoyl ⇌ ADP + 1,2-ditetradec-7-enoyl-sn-glycerol 3-phosphate  (cytosol)
   Genes: CELLY_RS15235

7. CDP-diacylglycerol synthetase (n-C14:1), EC 2.7.7.41
   CTP + 1,2-ditetradec-7-enoyl-sn-glycerol 3-phosphate ⇌ PPi + H+ + CDP-1,2-ditetradec-7-enoylglycerol  (cytosol)
   Genes: CELLY_RS02900

8. Phosphatidylserine syntase (n-C14:1), EC 2.7.8.8
   L-Serine + CDP-1,2-ditetradec-7-enoylglycerol → CMP + 2 H+ + phosphatidylserine ditetradec-7-enoyl  (cytosol)
   Genes: CELLY_RS00175

9. Phosphatidylserine decarboxylase (n-C14:1), EC 4.1.1.65
   2 H+ + phosphatidylserine ditetradec-7-enoyl ⇌ CO2 + phosphatidylethanolamine ditetradec-7-enoyl  (cytosol)
   Genes: CELLY_RS02905

10. Glycerophosphodiester phosphodiesterase (Glycerophosphoglycerol), EC 3.1.4.46
   H2O + Glycerophosphoglycerol → H+ + Glycerol-3-phosphate + Glycerol  (cytosol)
   Genes: CELLY_RS04240 and CELLY_RS12270 and CELLY_RS07350 and CELLY_RS02790

11. sn-Glycerol-3-phosphate:NADP+ 2-oxidoreductase, EC 1.1.1.94
   NADP + Glycerol-3-phosphate ⇌ NADPH + H+ + Glycerone-phosphate  (cytosol)
   Genes: CELLY_RS05560

12. sn-Glycerol-3-phosphate:NAD+ 2-oxidoreductase, EC 1.1.1.8, 1.1.1.94
   NAD + Glycerol-3-phosphate ⇌ NADH + H+ + Glycerone-phosphate  (cytosol)
   Genes: CELLY_RS05560

13. glycerol-3-phosphate acyltransferase (C18:0), EC 2.3.1.15
   H+ + Glycerol-3-phosphate + Octadecanoyl-ACP → ACP + 1-octadecanoyl-sn-glycerol 3-phosphate  (cytosol)

14. 1-octadecanoyl-sn-glycerol 3-phosphate O-acyltransferase (n-C18:0), EC 2.3.1.51
   2 H+ + Octadecanoyl-ACP + 1-octadecanoyl-sn-glycerol 3-phosphate → ACP + 1,2-dioctadecanoyl-sn-glycerol 3-phosphate  (cytosol)
   Genes: CELLY_RS08045 and CELLY_RS07145

15. CDP-diacylglycerol synthetase (n-C18:0), EC 2.7.7.41
   CTP + 1,2-dioctadecanoyl-sn-glycerol 3-phosphate ⇌ PPi + H+ + CDP-1,2-dioctadecanoylglycerol  (cytosol)
   Genes: CELLY_RS02900

16. Phosphatidylserine syntase (n-C18:0), EC 2.7.8.8
   L-Serine + CDP-1,2-dioctadecanoylglycerol → CMP + 2 H+ + phosphatidylserine dioctadecanoyl  (cytosol)
   Genes: CELLY_RS00175

17. Phosphatidylserine decarboxylase (n-C18:0), EC 4.1.1.65
   2 H+ + phosphatidylserine dioctadecanoyl ⇌ CO2 + phosphatidylethanolamine dioctadecanoyl  (cytosol)
   Genes: CELLY_RS02905

18. Phosphatidylglycerol synthase (n-C18:0), EC 2.7.8.5
   Glycerol-3-phosphate + CDP-1,2-dioctadecanoylglycerol → CMP + Phosphatidylglycerophosphate dioctadecanoyl  (cytosol)

19. phosphatidylglycerol phosphate phosphatase (n-C18:0), EC 3.1.3.27
   H2O + Phosphatidylglycerophosphate dioctadecanoyl → Phosphate + H+ + Phosphatidylglycerol dioctadecanoyl  (cytosol)

20. diacylglycerol kinase (n-C18:0), EC 2.7.1.107
   ATP + 1,2-Diacyl-sn-glycerol dioctadecanoyl ⇌ ADP + 1,2-dioctadecanoyl-sn-glycerol 3-phosphate  (cytosol)
   Genes: CELLY_RS15235

21. 1-tetradecanoyl-sn-glycerol 3-phosphate O-acyltransferase (n-C12:0), EC 2.3.1.51
   H+ + Dodecanoyl-ACP + 1-dodecanoyl-sn-glycerol 3-phosphate → ACP + 1,2-didodecanoyl-sn-glycerol 3-phosphate  (cytosol)
   Genes: CELLY_RS08045 and CELLY_RS07145

22. CDP-diacylglycerol synthetase (n-C12:0), EC 2.7.7.41
   CTP + 1,2-didodecanoyl-sn-glycerol 3-phosphate ⇌ PPi + H+ + CDP-1,2-didodecanoylglycerol  (cytosol)
   Genes: CELLY_RS02900

23. Phosphatidylserine syntase (n-C12:0), EC 2.7.8.8
   L-Serine + CDP-1,2-didodecanoylglycerol → CMP + 2 H+ + phosphatidylserine didodecanoyl  (cytosol)
   Genes: CELLY_RS00175

24. Phosphatidylserine decarboxylase (n-C12:0), EC 4.1.1.65
   2 H+ + phosphatidylserine didodecanoyl ⇌ CO2 + phosphatidylethanolamine didodecanoyl  (cytosol)
   Genes: CELLY_RS02905

25. diacylglycerol kinase (n-C12:0), EC 2.7.1.107
   ATP + 1,2-Diacyl-sn-glycerol didodecanoyl ⇌ ADP + 1,2-didodecanoyl-sn-glycerol 3-phosphate  (cytosol)
   Genes: CELLY_RS15235

26. sn-Glycero-3-phosphocholine glycerophosphohydrolase, EC 3.1.4.2, 3.1.4.46
   H2O + Glycerophosphocholine → H+ + Glycerol-3-phosphate + Choline  (cytosol)
   Genes: CELLY_RS04240 and CELLY_RS12270 and CELLY_RS02790 and CELLY_RS07350

27. diacylglycerol kinase (n-C18:1), EC 2.7.1.107
   ATP + 1,2-Diacyl-sn-glycerol dioctadec-11-enoyl ⇌ ADP + 1,2-dioctadec-11-enoyl-sn-glycerol 3-phosphate  (cytosol)
   Genes: CELLY_RS15235

28. CDP-diacylglycerol synthetase (n-C18:1), EC 2.7.7.41
   CTP + 1,2-dioctadec-11-enoyl-sn-glycerol 3-phosphate ⇌ PPi + H+ + CDP-1,2-dioctadec-11-enoylglycerol  (cytosol)
   Genes: CELLY_RS02900

29. Phosphatidylserine syntase (n-C18:1), EC 2.7.8.8
   L-Serine + CDP-1,2-dioctadec-11-enoylglycerol → CMP + 2 H+ + phosphatidylserine dioctadec-11-enoyl  (cytosol)
   Genes: CELLY_RS00175

30. Phosphatidylserine decarboxylase (n-C18:1), EC 4.1.1.65
   2 H+ + phosphatidylserine dioctadec-11-enoyl ⇌ CO2 + phosphatidylethanolamine dioctadec-11-enoyl  (cytosol)
   Genes: CELLY_RS02905

31. diacylglycerol kinase (n-C16:0), EC 2.7.1.107
   ATP + 1,2-Diacyl-sn-glycerol dihexadecanoyl ⇌ ADP + 1,2-dihexadecanoyl-sn-glycerol 3-phosphate  (cytosol)
   Genes: CELLY_RS15235

32. CDP-diacylglycerol synthetase (n-C16:0), EC 2.7.7.41
   CTP + 1,2-dihexadecanoyl-sn-glycerol 3-phosphate ⇌ PPi + H+ + CDP-1,2-dihexadecanoylglycerol  (cytosol)
   Genes: CELLY_RS02900

33. Phosphatidylserine syntase (n-C16:0), EC 2.7.8.8
   L-Serine + CDP-1,2-dihexadecanoylglycerol → CMP + 2 H+ + phosphatidylserine dihexadecanoyl  (cytosol)
   Genes: CELLY_RS00175

34. Phosphatidylserine decarboxylase (n-C16:0), EC 4.1.1.65
   2 H+ + phosphatidylserine dihexadecanoyl ⇌ CO2 + phosphatidylethanolamine dihexadecanoyl  (cytosol)
   Genes: CELLY_RS02905

35. 1-hexadecanoyl-sn-glycerol 3-phosphate O-acyltransferase (n-C16:0), EC 2.3.1.51
   H+ + Palmitoyl-ACP + 1-hexadecanoyl-sn-glycerol 3-phosphate → ACP + 1,2-dihexadecanoyl-sn-glycerol 3-phosphate  (cytosol)
   Genes: CELLY_RS07145 and CELLY_RS08045

36. 1-tetradec-7-enoyl-sn-glycerol 3-phosphate O-acyltransferase (n-C14:1), EC 2.3.1.51
   H+ + Tetradecenoyl-ACP + 1-tetradec-7-enoyl-sn-glycerol 3-phosphate → ACP + 1,2-ditetradec-7-enoyl-sn-glycerol 3-phosphate  (cytosol)
   Genes: CELLY_RS08045 and CELLY_RS07145

37. 1-octadec-7-enoyl-sn-glycerol 3-phosphate O-acyltransferase (n-C18:1), EC 2.3.1.51
   H+ + Octadecenoyl-ACP + 1-octadec-11-enoyl-sn-glycerol 3-phosphate → ACP + 1,2-dioctadec-11-enoyl-sn-glycerol 3-phosphate  (cytosol)
   Genes: CELLY_RS08045 and CELLY_RS07145

38. sn-Glycero-3-phosphoethanolamine glycerophosphohydrolase, EC 3.1.4.2, 3.1.4.46
   H2O + Glycerophosphoethanolamine → H+ + Glycerol-3-phosphate + Aminoethanol  (cytosol)
   Genes: CELLY_RS04240 and CELLY_RS12270 and CELLY_RS02790 and CELLY_RS07350

39. 1-hexadec-7-enoyl-sn-glycerol 3-phosphate O-acyltransferase (n-C16:1), EC 2.3.1.51
   H+ + Hexadecenoyl-ACP + 1-hexadec-9-enoyl-sn-glycerol 3-phosphate → ACP + 1,2-dihexadec-9-enoyl-sn-glycerol 3-phosphate  (cytosol)
   Genes: CELLY_RS08045 and CELLY_RS07145

40. CDP-diacylglycerol synthetase (n-C16:1), EC 2.7.7.41
   CTP + 1,2-dihexadec-9-enoyl-sn-glycerol 3-phosphate ⇌ PPi + H+ + CDP-1,2-dihexadec-9-enoylglycerol  (cytosol)
   Genes: CELLY_RS02900

41. Phosphatidylserine syntase (n-C16:1), EC 2.7.8.8
   L-Serine + CDP-1,2-dihexadec-9-enoylglycerol → CMP + 2 H+ + phosphatidylserine dihexadec-9-enoyl  (cytosol)
   Genes: CELLY_RS00175

42. Phosphatidylserine decarboxylase (n-C16:1), EC 4.1.1.65
   2 H+ + phosphatidylserine dihexadec-9-enoyl ⇌ CO2 + phosphatidylethanolamine dihexadec-9enoyl  (cytosol)
   Genes: CELLY_RS02905

43. diacylglycerol kinase (n-C16:1), EC 2.7.1.107
   ATP + 1,2-Diacyl-sn-glycerol dihexadec-9-enoyl ⇌ ADP + 1,2-dihexadec-9-enoyl-sn-glycerol 3-phosphate  (cytosol)
   Genes: CELLY_RS15235

Genes: CELLY_RS07145, CELLY_RS08045, CELLY_RS15235, CELLY_RS02900, CELLY_RS00175, CELLY_RS04240, CELLY_RS12270, CELLY_RS07350, CELLY_RS02790, CELLY_RS02905, CELLY_RS05560

Subsystem: Glycerophospholipid metabolism